A KEGG organism pathway
Organism: Enterococcus faecium DO (Prokaryotes > Bacteria > Bacilli > Enterococcus)
Derived from the reference map by orthology, which does not show that the pathway is active here.

Reaction sequence 1
(1) D-Fructose 6-phosphate => D-Glucosamine 6-phosphate. L-Glutamine + D-Fructose 6-phosphate <=> L-Glutamate + D-Glucosamine 6-phosphate (R00768, EC 2.6.1.16). Catalysed by glutamine---fructose-6-phosphate transaminase (isomerizing): glmS (HMPREF0351_11624).
(2) D-Glucosamine 6-phosphate => alpha-D-Glucosamine 1-phosphate. alpha-D-Glucosamine 1-phosphate <=> D-Glucosamine 6-phosphate (R02060, EC 5.4.2.10). Catalysed by phosphoglucosamine mutase: glmM (HMPREF0351_11625).
(3) alpha-D-Glucosamine 1-phosphate => N-Acetyl-alpha-D-glucosamine 1-phosphate. Acetyl-CoA + alpha-D-Glucosamine 1-phosphate <=> CoA + N-Acetyl-alpha-D-glucosamine 1-phosphate (R05332, EC 2.3.1.157). Catalysed by bifunctional UDP-N-acetylglucosamine pyrophosphorylase / glucosamine-1-phosphate N-acetyltransferase: glmU (HMPREF0351_12580).
(4) N-Acetyl-alpha-D-glucosamine 1-phosphate => UDP-N-acetyl-alpha-D-glucosamine. UTP + N-Acetyl-alpha-D-glucosamine 1-phosphate <=> Diphosphate + UDP-N-acetyl-alpha-D-glucosamine (R00416, EC 2.7.7.23). Catalysed by bifunctional UDP-N-acetylglucosamine pyrophosphorylase / glucosamine-1-phosphate N-acetyltransferase: glmU.
(5) UDP-N-acetyl-alpha-D-glucosamine => UDP-N-acetyl-3-(1-carboxyvinyl)-D-glucosamine. Phosphoenolpyruvate + UDP-N-acetyl-alpha-D-glucosamine <=> UDP-N-acetyl-3-(1-carboxyvinyl)-D-glucosamine + Orthophosphate (R00660, EC 2.5.1.7). Catalysed by UDP-N-acetylglucosamine 1-carboxyvinyltransferase: murAB (HMPREF0351_10722), murA (HMPREF0351_12044).
(6) UDP-N-acetyl-3-(1-carboxyvinyl)-D-glucosamine => UDP-N-acetylmuramate. UDP-N-acetylmuramate + NAD+ <=> UDP-N-acetyl-3-(1-carboxyvinyl)-D-glucosamine + NADH + H+ (R03191, EC 1.3.1.98). Catalysed by UDP-N-acetylmuramate dehydrogenase: murB (HMPREF0351_10683). Alternatively: UDP-N-acetylmuramate + NADP+ <=> UDP-N-acetyl-3-(1-carboxyvinyl)-D-glucosamine + NADPH + H+ (R03192, EC 1.3.1.98). Catalysed by UDP-N-acetylmuramate dehydrogenase: murB.

Reaction sequence 2
(1) D-Glucose 1-phosphate => dTDP-glucose. dTTP + D-Glucose 1-phosphate <=> Diphosphate + dTDP-glucose (R02328, EC 2.7.7.24). Catalysed by glucose-1-phosphate thymidylyltransferase: rfbA (HMPREF0351_10895).
(2) dTDP-glucose => dTDP-4-oxo-6-deoxy-D-glucose. dTDP-glucose <=> dTDP-4-oxo-6-deoxy-D-glucose + H2O (R06513, EC 4.2.1.46). Catalysed by dTDP-glucose 4,6-dehydratase: rfbB (HMPREF0351_10898).
(3) dTDP-4-oxo-6-deoxy-D-glucose <=> dTDP-4-dehydro-beta-L-rhamnose (R06514, EC 5.1.3.13). Catalysed by dTDP-4-dehydrorhamnose 3,5-epimerase: rfbC (HMPREF0351_10896), rfbC2 (HMPREF0351_11951).
(4) dTDP-4-dehydro-beta-L-rhamnose => dTDP-L-rhamnose. dTDP-L-rhamnose + NADP+ <=> dTDP-4-dehydro-beta-L-rhamnose + NADPH + H+ (R02777, EC 1.1.1.133). Catalysed by dTDP-4-dehydrorhamnose reductase: rfbD (HMPREF0351_10899).

Reaction sequence 3
(1) alpha-D-Glucose => alpha-D-Glucose 6-phosphate. ATP + alpha-D-Glucose <=> ADP + alpha-D-Glucose 6-phosphate (R01786, EC 2.7.1.2). Catalysed by glucokinase: glcK (HMPREF0351_11707).
(2) alpha-D-Glucose 6-phosphate => D-Glucose 1-phosphate. D-Glucose 1-phosphate <=> alpha-D-Glucose 6-phosphate (R00959, EC 5.4.2.2). Catalysed by phosphoglucomutase: pgm (HMPREF0351_11939), pgm2 (HMPREF0351_11988).
(3) D-Glucose 1-phosphate => UDP-glucose. UTP + D-Glucose 1-phosphate <=> Diphosphate + UDP-glucose (R00289, EC 2.7.7.9). Catalysed by UTP--glucose-1-phosphate uridylyltransferase: galU (HMPREF0351_12009), galU2 (HMPREF0351_12236).

Reaction sequence 4
(1) UDP-N,N'-diacetylbacillosamine => 2,4-Diacetamido-2,4,6-trideoxy-D-mannopyranose. UDP-N,N'-diacetylbacillosamine + H2O <=> UDP + 2,4-Diacetamido-2,4,6-trideoxy-D-mannopyranose (R10187, EC 3.2.1.184). Catalysed by GDP/UDP-N,N'-diacetylbacillosamine 2-epimerase (hydrolysing): neuC (HMPREF0351_10917).
(2) 2,4-Diacetamido-2,4,6-trideoxy-D-mannopyranose => N,N'-Diacetyllegionaminate. 2,4-Diacetamido-2,4,6-trideoxy-D-mannopyranose + Phosphoenolpyruvate + H2O <=> N,N'-Diacetyllegionaminate + Orthophosphate (R10304, EC 2.5.1.101). Catalysed by N,N'-diacetyllegionaminate synthase: neuB (HMPREF0351_10916).
(3) N,N'-Diacetyllegionaminate => CMP-N,N'-diacetyllegionaminate. CTP + N,N'-Diacetyllegionaminate <=> CMP-N,N'-diacetyllegionaminate + Diphosphate (R10182, EC 2.7.7.82). Catalysed by CMP-N,N'-diacetyllegionaminic acid synthase: neuA (HMPREF0351_10922).

Reaction sequence 5
(1) alpha-D-Galactose => alpha-D-Galactose 1-phosphate. ATP + alpha-D-Galactose <=> ADP + alpha-D-Galactose 1-phosphate (R01092, EC 2.7.1.6). Catalysed by galactokinase: galK (HMPREF0351_10490).
(2) alpha-D-Galactose 1-phosphate => UDP-alpha-D-galactose. UDP-glucose + alpha-D-Galactose 1-phosphate <=> D-Glucose 1-phosphate + UDP-alpha-D-galactose (R00955, EC 2.7.7.12). Catalysed by UDPglucose--hexose-1-phosphate uridylyltransferase: galT (HMPREF0351_11701).

Reaction sequence 6
(1) GDP-mannose => GDP-4-dehydro-6-deoxy-D-mannose. GDP-mannose <=> GDP-4-dehydro-6-deoxy-D-mannose + H2O (R00888, EC 4.2.1.47). Catalysed by GDPmannose 4,6-dehydratase: gmd (HMPREF0351_11945).
(2) GDP-4-dehydro-6-deoxy-D-mannose => GDP-L-fucose. GDP-L-fucose + NADP+ <=> GDP-4-dehydro-6-deoxy-D-mannose + NADPH + H+ (R05692, EC 1.1.1.271). Catalysed by GDP-L-fucose synthase: fcl (HMPREF0351_11944).

Reaction sequence 7
(1) UDP-glucose => UDP-glucuronate. UDP-glucose + H2O + 2 NAD+ <=> UDP-glucuronate + 2 NADH + 2 H+ (R00286, EC 1.1.1.22). Catalysed by UDPglucose 6-dehydrogenase: ugd (HMPREF0351_11959).
(2) UDP-glucuronate <=> UDP-D-galacturonate (R01385, EC 5.1.3.6). Catalysed by UDP-glucuronate 4-epimerase: HMPREF0351_11960.

Reaction sequence 8 (genes listed for only part of it)
(1) D-Fructose 6-phosphate <=> D-Mannose 6-phosphate. D-Mannose 6-phosphate <=> D-Fructose 6-phosphate (R00772, EC 5.3.1.8). Catalysed by mannose-6-phosphate isomerase: pmi (HMPREF0351_11941), manA (HMPREF0351_12316).
(2) D-Mannose 6-phosphate => D-Mannose 1-phosphate. Reaction R01818. No gene is listed for this step.
(3) D-Mannose 1-phosphate => GDP-mannose. GTP + D-Mannose 1-phosphate <=> Diphosphate + GDP-mannose (R00885, EC 2.7.7.13). Catalysed by mannose-1-phosphate guanylyltransferase: HMPREF0351_11943.
(4) GDP-mannose => GDP-4-dehydro-6-deoxy-D-mannose. Reaction R00888 (gmd), as in step 1 of reaction sequence 6.
(5) GDP-4-dehydro-6-deoxy-D-mannose => GDP-4-amino-4,6-dideoxy-alpha-D-mannose. Reaction R10460. No gene is listed for this step.

Further reactions
  UDP-glucose <=> UDP-alpha-D-galactose (R00291, EC 5.1.3.2). Catalysed by UDP-glucose 4-epimerase: galE (HMPREF0351_10923), galE3 (HMPREF0351_11702).
  alpha-D-Glucose 6-phosphate <=> D-Fructose 6-phosphate (R13199, EC 5.3.1.9). Catalysed by glucose-6-phosphate isomerase: pgi (HMPREF0351_11738).
  D-Fructose => D-Fructose 6-phosphate. ATP + D-Fructose <=> ADP + D-Fructose 6-phosphate (R00760, EC 2.7.1.4). Catalysed by fructokinase: cscK (HMPREF0351_10292), cscK2 (HMPREF0351_10709), frk (HMPREF0351_11797), cscK3 (HMPREF0351_12497), HMPREF0351_13042.

The pathway described above: Biosynthesis of nucleotide sugars - Enterococcus faecium DO
KEGG pathway efu01250
Class: Pathway map

Modules complete in this genome
  UDP-Glc biosynthesis, Glc => UDP-Glc (M00549)
  UDP-Gal biosynthesis, Gal => UDP-Gal (M00554)
  dTDP-L-Rha biosynthesis, Glc-1P => dTDP-L-Rha (M00793)
  UDP-GlcNAc biosynthesis, prokaryotes, Fru-6P => UDP-GlcNAc (M00909)
  UDP-MurNAc biosynthesis, Fru-6P => UDP-MurNAc (M00995)
  GDP-L-Fuc biosynthesis, GDP-Man => GDP-L-Fuc (M01016)
  UDP-GlcA/GalA biosynthesis, UDP-Glc => UDP-GlcA => UDP-GalA (M00999)
  CMP-Leg5Ac7Ac biosynthesis, UDP-BacNAc4NAc => CMP-Leg5Ac7Ac (M01011)
